One subsystem of AGORA2 Enterobacter cloacae subsp cloacae 08XA1, a genome-scale metabolic model of Enterobacter cloacae subsp cloacae 08XA1, version 2.01: 10 reactions and 27 genes.

1. 2-Hydroxy-3-oxoadipate glyoxylate-lyase (carboxylating)
   2-Hydroxy-3-oxoadipate + Carbon dioxide <=> 2-Oxoglutarate + glyoxylate + proton  (cytosol)
   Genes: WP_017383425.1 or A965_RS0109605

2. Glyoxylate Oxidase
   glyoxylate + Water + Nicotinamide adenine dinucleotide => 2 proton + Nicotinamide adenine dinucleotide - reduced + oxalate(2-)  (cytosol)
   Genes: WP_006808612.1 or WP_017384068.1 or A965_RS0105725 or WP_017384494.1 or WP_017384522.1 or WP_006809136.1

3. Glyoxylate synthase, reversible, EC 2.3.3.9
   Coenzyme A + proton + L-malate <=> Acetyl-CoA + glyoxylate + Water  (cytosol)
   Genes: 1203195.3.533_44.peg

4. Formate Dehydrogenase, EC 1.2.1.2
   Formate + Nicotinamide adenine dinucleotide => Carbon dioxide + Nicotinamide adenine dinucleotide - reduced  (cytosol)
   Genes: A965_RS0100510 or (A965_RS0100495 or A965_RS0100500) or A965_RS0100505 or (A965_RS0103485 or A965_RS0103490) or A965_RS0103475 or A965_RS0103480 or A965_RS0103495

5. Glycolaldehyde dehydrogenase, EC 1.2.1.21
   glycolaldehyde + Water + Nicotinamide adenine dinucleotide <=> glycolate + 2 proton + Nicotinamide adenine dinucleotide - reduced  (cytosol)
   Genes: A965_RS0119465

6. lacaldehyde reductase (S-propane-1,2-diol forming), EC 1.1.1.77
   proton + (S)-lactaldehyde + Nicotinamide adenine dinucleotide - reduced <=> (S)-propane-1,2-diol + Nicotinamide adenine dinucleotide  (cytosol)
   Genes: WP_003861980.1 or WP_003861980.1

7. Phosphoglycolate Phosphatase, EC 3.1.3.18
   2-phosphonatoglycolate(3-) + Water => glycolate + hydrogenphosphate  (cytosol)
   Genes: WP_017384158.1 or A965_RS0116625

8. tartronate semialdehyde reductase irreversible
   2-Hydroxy-3-oxopropanoate + proton + Nicotinamide adenine dinucleotide - reduced => D-glycerate + Nicotinamide adenine dinucleotide  (cytosol)
   Genes: (A965_RS0101365 or WP_017382435.1) or (A965_RS0101365 or WP_017382435.1)

9. Glycerate Kinase, EC 2.7.1.165, 2.7.1.31
   ATP + D-glycerate => D-Glycerate 2-phosphate + ADP + proton  (cytosol)
   Genes: A965_RS0110145 or A965_RS0120290 or WP_017384593.1

10. tartronate semialdehyde reductase, NADP, EC 1.1.1.60
   2-Hydroxy-3-oxopropanoate + proton + Nicotinamide adenine dinucleotide phosphate - reduced <=> D-glycerate + Nicotinamide adenine dinucleotide phosphate  (cytosol)
   Genes: (A965_RS0101365 or WP_017382435.1) or (A965_RS0101365 or WP_017382435.1)

Genes: WP_017383425.1, A965_RS0109605, A965_RS0100510, A965_RS0100495, A965_RS0100500, A965_RS0100505, A965_RS0103485, A965_RS0103490, A965_RS0103475, A965_RS0103480, A965_RS0103495, A965_RS0119465, WP_006808612.1, WP_017384068.1, A965_RS0105725, WP_017384494.1, WP_017384522.1, WP_006809136.1, 1203195.3.533_44.peg, A965_RS0110145, A965_RS0120290, WP_017384593.1, WP_003861980.1, WP_017384158.1, A965_RS0116625, A965_RS0101365, WP_017382435.1

Subsystem: Glyoxylate and dicarboxylate metabolism